One subsystem of GCF_022693575.1 (pascalaldo/bigg_models_data), a genome-scale metabolic model of an organism or community that the file does not name: 6 reactions and 1 gene.
The model file names no subsystems; reactions are grouped by the subsystem or pathway that their identifiers have in BiGG, VMH, KEGG or MetaCyc, so a group may be only a fragment of its pathway.

reaction | equation | compartment | EC | gene rule | PMID
NADH hydratase | H2O + NADH → (R)-NADHX | cytosol | - | none (spontaneous) | -
NADHX epimerase | Adenosine 5'-(3-{5-[(2S)-5-carbamoyl-2-hydroxy-3,4-dihydropyridin-1-yl]-5-deoxy-?-D-ribofuranosyl} dihydrogen diphosphate) ⇌ (R)-NADHX | cytosol | - | CLOINNGCF_022693575_14950 | -
NADHX dehydratase | ADP + Adenosine 5'-(3-{5-[(2S)-5-carbamoyl-2-hydroxy-3,4-dihydropyridin-1-yl]-5-deoxy-?-D-ribofuranosyl} dihydrogen diphosphate) → AMP + H+ + NADH + Phosphate | cytosol | - | CLOINNGCF_022693575_14950 | -
NADPH hydratase | H2O + NADPH → (R)-NADPHX | cytosol | - | none (spontaneous) | -
NADPHX epimerase | (R)-NADPHX ⇌ (S)-NADPHX | cytosol | - | CLOINNGCF_022693575_14950 | -
NADPHX dehydratase | ADP + (S)-NADPHX → AMP + H+ + NADPH + Phosphate | cytosol | - | CLOINNGCF_022693575_14950 | -

Subsystem: Metabolite Repair